Phycisphaera-mikurensis (paromita98/RECONSTRUCTION-OF-GENOME-SCALE-METABOLIC-MODEL): TCA cycle VII (acetate-producers)
Organism: Phycisphaera mikurensis
27 reactions and 5 genes.

- O2 + L-Malate => H2O2 + Oxaloacetate in the cytosol. (S)-Malate:oxygen oxidoreductase (EC 1.1.5.4, 1.1.3.3), no gene assigned.
- H2O + Acetyl-CoA + Oxaloacetate => H+ + CoA + Citrate in the cytosol. acetyl-CoA:oxaloacetate C-acetyltransferase (thioester-hydrolysing) (EC 2.3.3.3, 2.3.3.16, 2.3.3.1, 4.1.3.7), no gene assigned.
- Citrate <=> Isocitrate in the cytosol. citrate hydroxymutase (EC 4.2.1.3, 4.2.1.4), encoded by NC_017080_1_2203517_2200626.
- NADP + Isocitrate => CO2 + 2-Oxoglutarate + NADPH in the cytosol. Isocitrate:NADP+ oxidoreductase (decarboxylating) (EC 1.1.1.42), encoded by NC_017080_1_1623016_1620803.
- CO2 + H+ + Succinyl-CoA + 2 Reducedferredoxin <=> 2-Oxoglutarate + CoA + 2 Oxidizedferredoxin in the cytosol. 2-oxoglutarate synthase (EC 1.2.7.3, 1.2.7.9), no gene assigned.
- NADP + Isocitrate <=> H+ + NADPH + Oxalosuccinate in the cytosol. Isocitrate:NADP+ oxidoreductase (decarboxylating) (EC 1.1.1.42), encoded by NC_017080_1_1623016_1620803.
- H+ + Oxalosuccinate => CO2 + 2-Oxoglutarate in the cytosol. oxalosuccinate carboxy-lyase (2-oxoglutarate-forming) (EC 1.1.1.42), encoded by NC_017080_1_1623016_1620803.
- NADP + D-threo-Isocitric acid <=> H+ + NADPH + Oxalosuccinate in the cytosol. Isocitrate:NADP+ oxidoreductase (EC 1.1.1.42), encoded by NC_017080_1_1623016_1620803.
- NADP + D-erythro-Isocitric acid <=> H+ + NADPH + Oxalosuccinate in the cytosol. Isocitrate:NADP+ oxidoreductase (EC 1.1.1.42), encoded by NC_017080_1_1623016_1620803.
- Isocitrate <=> H2O + cis-Aconitate in the cytosol. isocitrate hydro-lyase (cis-aconitate-forming) (EC 4.2.1.3, 4.2.1.4), encoded by NC_017080_1_2203517_2200626.
- Citrate <=> H2O + cis-Aconitate in the cytosol. citrate hydro-lyase (cis-aconitate-forming) (EC 4.2.1.3, 4.2.1.4), encoded by NC_017080_1_2203517_2200626.
- D-threo-Isocitric acid <=> H2O + cis-Aconitate in the cytosol. isocitrate hydro-lyase (cis-aconitate-forming) (EC 4.2.1.3, 4.2.1.4), encoded by NC_017080_1_2203517_2200626.
- D-erythro-Isocitric acid <=> H2O + cis-Aconitate in the cytosol. isocitrate hydro-lyase (cis-aconitate-forming) (EC 4.2.1.3, 4.2.1.4), encoded by NC_017080_1_2203517_2200626.
- Citrate <=> D-threo-Isocitric acid in the cytosol. citrate hydroxymutase (EC 4.2.1.3, 4.2.1.4), encoded by NC_017080_1_2203517_2200626.
- NADP + D-threo-Isocitric acid => CO2 + 2-Oxoglutarate + NADPH in the cytosol. Isocitrate:NADP+ oxidoreductase (decarboxylating) (EC 1.1.1.42), encoded by NC_017080_1_1623016_1620803.
- Citrate <=> D-erythro-Isocitric acid in the cytosol. citrate hydroxymutase (EC 4.2.1.3, 4.2.1.4), encoded by NC_017080_1_2203517_2200626.
- NADP + D-erythro-Isocitric acid => CO2 + 2-Oxoglutarate + NADPH in the cytosol. Isocitrate:NADP+ oxidoreductase (decarboxylating) (EC 1.1.1.42), encoded by NC_017080_1_1623016_1620803.
- L-Malate <=> H2O + Fumarate in the cytosol. (S)-malate hydro-lyase (fumarate-forming) (EC 4.2.1.2), encoded by NC_017080_1_1795643_1797055.
- Fumarate + Menaquinol 8 => Succinate + Menaquinone 8 in the cytosol. fumarate reductase (EC 1.3.5.1), encoded by NC_017080_1_1790169_1789537 or NC_017080_1_2702126_2700492.
- Succinate + Ubiquinone-8 => Fumarate + Ubiquinol-8 in the cytosol. fumarate reductase complex (i.e. FRD, involved in anaerobic respiration, repressed in aerobic respiration) (EC 1.3.5.1), encoded by NC_017080_1_1790169_1789537 or NC_017080_1_2702126_2700492.
- Fumarate + 2-Demethylmenaquinol 8 => Succinate + 2-Demethylmenaquinone 8 in the cytosol. fumarate reductase (EC 1.3.5.1), encoded by NC_017080_1_1790169_1789537 or NC_017080_1_2702126_2700492.
- Succinate + Ubiquinone-6 => Fumarate + Ubiquinol-6 in the cytosol. Succinic dehydrogenase (EC 1.3.5.1), encoded by NC_017080_1_1790169_1789537 or NC_017080_1_2702126_2700492.
- Fumarate [cytosol] + mql7 [extracellular space] <=> Succinate [cytosol] + Menaquinone 7 [extracellular space]. succinate dehydrogenase (menaquinol 7:0 proton) (EC 1.3.5.1), encoded by NC_017080_1_1790169_1789537 or NC_017080_1_2702126_2700492.
- Fumarate [cytosol] + methymenaquinol 7 [extracellular space] => Succinate [cytosol] + methylmenaquinone 7 [extracellular space]. succinate dehydrogenase (methylmenaquinol 7: 0proton) (EC 1.3.5.1), encoded by NC_017080_1_1790169_1789537 or NC_017080_1_2702126_2700492.
- L-Malate + Menaquinone 8 => Oxaloacetate + Menaquinol 8 in the cytosol. Malate dehydrogenase (menaquinone 8 as acceptor) (EC 1.1.5.4, 1.1.3.3), no gene assigned.
- L-Malate + Ubiquinone-8 => Oxaloacetate + Ubiquinol-8 in the cytosol. FAD-dependent malate dehydrogenase (EC 1.1.5.4, 1.1.3.3), no gene assigned.
- L-Malate + Menaquinone6 => Oxaloacetate + Menaquinol6 in the cytosol. MDH4 (EC 1.1.5.4, 1.1.3.3), no gene assigned.

Genes: NC_017080_1_1623016_1620803, NC_017080_1_1795643_1797055, NC_017080_1_2203517_2200626, NC_017080_1_1790169_1789537, NC_017080_1_2702126_2700492